Fructose and mannose metabolism in Kluyveromyces lactis (strain ATCC 8585 / CBS 2359 / DSM 70799 / NBRC 1267 / NRRL Y-1140 / WM37)
Subsystem of Path2Models BMID000000140836, a genome-scale metabolic model of Kluyveromyces lactis (strain ATCC 8585 / CBS 2359 / DSM 70799 / NBRC 1267 / NRRL Y-1140 / WM37). It holds 16 reactions and 16 genes.
The model assigns no subsystems; reactions are grouped by the KEGG pathway of their KEGG reaction, so a group may be only a fragment of its pathway. Arrows are two-way because the pipeline did not curate directions.

1. D-fructose-1,6-bisphosphate D-glyceraldehyde-3-phosphate-lyase (glycerone-phosphate-forming) (MNXR2184_i), EC 4.1.2.13
   D-fructofuranose 1,6-bisphosphate(4-) <=> D-glyceraldehyde 3-phosphate + glycerone phosphate  (intracellular)
   Genes: KLLA0E07569g

2. D-glyceraldehyde-3-phosphate aldose-ketose-isomerase (MNXR5115_i), EC 5.3.1.1
   glycerone phosphate <=> D-glyceraldehyde 3-phosphate  (intracellular)
   Genes: KLLA0F18832g

3. D-Fructose 1-phosphate D-glyceraldehyde-3-phosphate-lyase (MNXR2185_i), EC 4.1.2.13
   D-glyceraldehyde + glycerone phosphate <=> D-fructofuranose 1-phosphate(2-)  (intracellular)
   Genes: KLLA0E07569g

4. ATP:D-fructose-6-phosphate 1-phosphotransferase (MNXR39694_i), EC 2.7.1.11
   H(+) + D-fructofuranose 1,6-bisphosphate(4-) + ADP <=> ATP + beta-D-fructofuranose 6-phosphate(2-)  (intracellular)
   Genes: KLLA0A05544g or KLLA0F06248g or KLLA0E01211g

5. D-Fructose-1,6-bisphosphate 1-phosphohydrolase (MNXR39683_i), EC 3.1.3.11
   H2O + D-fructofuranose 1,6-bisphosphate(4-) <=> beta-D-fructofuranose 6-phosphate(2-) + phosphate  (intracellular)
   Genes: KLLA0E01211g or KLLA0A05544g or KLLA0F06248g

6. ATP:D-fructose 6-phosphotransferase (MNXR35952_i), EC 2.7.1.1, 2.7.1.4
   H(+) + ADP + beta-D-fructofuranose 6-phosphate(2-) <=> beta-D-fructofuranose + ATP  (intracellular)
   Genes: KLLA0C01155g or KLLA0D11352g

7. D-Glucitol:NAD+ 2-oxidoreductase (MNXR55906_i), EC 1.1.1.12, 1.1.1.14, 1.1.1.15, 1.1.1.9
   H(+) + NADH(2-) + beta-D-fructofuranose <=> D-glucitol + NAD(+)  (intracellular)
   Genes: KLLA0D05511g

8. beta-D-fructose-2,6-bisphosphate 2-phosphohydrolase (MNXR35756_i), EC 3.1.3.25, 3.1.3.46
   H2O + beta-D-fructofuranose 2,6-bisphosphate(4-) <=> beta-D-fructofuranose 6-phosphate(2-) + phosphate  (intracellular)
   Genes: KLLA0B05709g or KLLA0B07513g

9. ATP:D-fructose-6-phosphate 2-phosphotransferase (MNXR33784_i), EC 2.7.1.105, 2.7.1.11
   H(+) + beta-D-fructofuranose 2,6-bisphosphate(4-) + ADP <=> ATP + beta-D-fructofuranose 6-phosphate(2-)  (intracellular)
   Genes: KLLA0E07107g or KLLA0F03773g

10. D-mannose-6-phosphate aldose-ketose-isomerase (MNXR35641_i), EC 5.3.1.8
   beta-D-fructofuranose 6-phosphate(2-) <=> D-mannopyranose 6-phosphate(2-)  (intracellular)
   Genes: KLLA0D13728g

11. ATP:D-mannose 6-phosphotransferase (MNXR2949_i), EC 2.7.1.1, 2.7.1.7
   H(+) + D-mannopyranose 6-phosphate(2-) + ADP <=> D-mannopyranose + ATP  (intracellular)
   Genes: KLLA0C01155g or KLLA0D11352g

12. Protein-N(pai)-phosphohistidine:sugar N(pai)-phosphotransferase (MNXR15097_i), EC 2.7.1.69
   2 H(+) + D-mannopyranose 6-phosphate(2-) + Protein histidine <=> D-mannopyranose + Protein N(pi)-phospho-L-histidine  (intracellular)
   Genes: KLLA0C01155g or KLLA0D11352g

13. D-mannose 6-phosphate 1,6-phosphomutase (MNXR4351_i), EC 5.4.2.8
   alpha-D-mannose 1-phosphate(2-) <=> D-mannopyranose 6-phosphate(2-)  (intracellular)
   Genes: KLLA0D05709g

14. R03234 (MNXR59462_i), EC 1.1.1.-
   H(+) + NADPH + L-sorbose 1-phosphate <=> D-glucitol 6-phosphate + NADP(+)  (intracellular)
   Genes: KLLA0B14707g

15. GTP:alpha-D-mannose-1-phosphate guanylyltransferase (MNXR3412_i), EC 2.7.7.13
   H(+) + GTP + alpha-D-mannose 1-phosphate(2-) <=> diphosphate(3-) + GDP-alpha-D-mannose  (intracellular)
   Genes: KLLA0E05435g

16. GDP:D-mannose-1-phosphate guanylyltransferase (MNXR55693_i), EC 2.7.7.22
   H(+) + GDP-alpha-D-mannose + phosphate <=> H(+) + GDP(2-) + alpha-D-mannose 1-phosphate(2-)  (intracellular)
   Genes: KLLA0E05435g